KBase model GCF_000325705.1: Glycolysis / Gluconeogenesis
Organism: Echinicola vietnamensis DSM 17526
20 reactions and 27 genes.
The model file names no subsystems; reactions are grouped by the subsystem or pathway that their identifiers have in BiGG, VMH, KEGG or MetaCyc, so a group may be only a fragment of its pathway.

reaction | equation | compartment | EC | gene rule | PMID
rxn00247_c0: ATP:oxaloacetate carboxy-lyase (transphosphorylating;phosphoenolpyruvate-forming) | ATP + Oxaloacetate → ADP + CO2 + Phosphoenolpyruvate | cytosol | 4.1.1.49 | ECHVI_RS14440 | -
rxn00148_c0: ATP:pyruvate 2-O-phosphotransferase | ATP + Pyruvate ⇌ ADP + Phosphoenolpyruvate + H+ | cytosol | 2.7.1.40 | ECHVI_RS11295 | -
rxn00459_c0: 2-phospho-D-glycerate hydro-lyase (phosphoenolpyruvate-forming) | 2-Phospho-D-glycerate ⇌ H2O + Phosphoenolpyruvate | cytosol | 4.2.1.11 | ECHVI_RS01100 | -
rxn01106_c0: 2-Phospho-D-glycerate 2,3-phosphomutase | 2-Phospho-D-glycerate ⇌ 3-Phosphoglycerate | cytosol | 5.4.2.1, 5.4.2.11, 5.4.2.12 | ECHVI_RS04080 | -
rxn01100_c0: ATP:3-phospho-D-glycerate 1-phosphotransferase | ATP + 3-Phosphoglycerate ⇌ ADP + 1,3-Bisphospho-D-glycerate | cytosol | 2.7.2.3 | ECHVI_RS01655 | -
rxn00781_c0: D-Glyceraldehyde-3-phosphate:NAD+ oxidoreductase(phosphorylating) | NAD + Phosphate + Glyceraldehyde3-phosphate ⇌ NADH + H+ + 1,3-Bisphospho-D-glycerate | cytosol | 1.2.1.12, 1.2.1.59 | ECHVI_RS15385 or (ECHVI_RS14775 and ECHVI_RS14380) | -
rxn01103_c0: 3-Phospho-D-glyceroyl phosphate phosphohydrolase | H2O + 1,3-Bisphospho-D-glycerate → Phosphate + H+ + 3-Phosphoglycerate | cytosol | 3.6.1.7 | ECHVI_RS07895 | -
rxn00782_c0: D-Glyceraldehyde-3-phosphate:NADP+ oxidoreductase(phosphorylating) | NADPH + H+ + 1,3-Bisphospho-D-glycerate → NADP + Phosphate + Glyceraldehyde3-phosphate | cytosol | 1.2.1.13, 1.2.1.59 | ECHVI_RS15385 | -
rxn00747_c0: D-glyceraldehyde-3-phosphate aldose-ketose-isomerase | Glyceraldehyde3-phosphate ⇌ Glycerone-phosphate | cytosol | 5.3.1.1 | ECHVI_RS05825 | -
rxn00543_c0: Ethanol:NAD+ oxidoreductase | NAD + Ethanol ⇌ NADH + H+ + Acetaldehyde | cytosol | 1.1.1.1, 1.1.1.71 | ECHVI_RS04460 and ECHVI_RS14395 and ECHVI_RS15690 | -
rxn00506_c0: Acetaldehyde:NAD+ oxidoreductase | H2O + NAD + Acetaldehyde → NADH + Acetate + 2 H+ | cytosol | 1.2.1.3, 1.2.1.5 | ECHVI_RS02330 and ECHVI_RS08250 and ECHVI_RS07330 | -
rxn00175_c0: Acetate:CoA ligase (AMP-forming) | ATP + CoA + Acetate ⇌ PPi + AMP + Acetyl-CoA + H+ | cytosol | 6.2.1.1 | ECHVI_RS06175 | -
rxn01871_c0: acetyl-CoA:enzyme N6-(dihydrolipoyl)lysine S-acetyltransferase | Acetyl-CoA + Dihydrolipoamide ⇌ CoA + S-Acetyldihydrolipoamide | cytosol | 2.3.1.12 | ECHVI_RS18885 | -
rxn02342_c0: 2-(alpha-Hydroxyethyl)thiamine diphosphate:lipoamide | Lipoamide + 2-Hydroxyethyl-ThPP ⇌ TPP + S-Acetyldihydrolipoamide | cytosol | 1.2.4.1 | ECHVI_RS05950 and ECHVI_RS18595 | -
rxn00011_c0: pyruvate:thiamin diphosphate acetaldehydetransferase (decarboxylating) | Pyruvate + TPP + H+ → CO2 + 2-Hydroxyethyl-ThPP | cytosol | 1.2.4.1, 2.2.1.6, 4.1.1.1 | (ECHVI_RS10050 and ECHVI_RS10055) or (ECHVI_RS05950 and ECHVI_RS18595) | -
rxn00704_c0: alpha-D-Glucose 1-phosphate 1,6-phosphomutase | Glucose-1-phosphate ⇌ D-glucose-6-phosphate | cytosol | 5.4.2.2, 5.4.2.5 | ECHVI_RS14555 | -
rxn01977_c0: alpha-D-Glucose 6-phosphate ketol-isomerase | D-glucose-6-phosphate ⇌ beta-D-Glucose 6-phosphate | cytosol | 5.1.3.15, 5.3.1.9 | ECHVI_RS19620 | -
rxn02380_c0: beta-D-Glucose 6-phosphate ketol-isomerase | beta-D-Glucose 6-phosphate ⇌ D-fructose-6-phosphate | cytosol | 5.3.1.9 | ECHVI_RS19620 | -
rxn01169_c0: ATP:beta-D-glucose 6-phosphotransferase | ATP + beta-D-Glucose ⇌ ADP + H+ + beta-D-Glucose 6-phosphate | cytosol | 2.7.1.1, 2.7.1.2 | ECHVI_RS18920 | -
rxn01171_c0: D-glucose 1-epimerase | D-Glucose ⇌ beta-D-Glucose | cytosol | 5.1.3.3 | ECHVI_RS03385 and ECHVI_RS02435 | -